Metabolic pathways - Culicoides brevitarsis (part 3 of 9)
KEGG pathway cbri01100
Organism: Culicoides brevitarsis (Eukaryotes > Animals > Insects > Diptera)
Projected from a reference pathway through KEGG orthologs, so not all of it need apply to this organism.

[Pyrimidine deoxyribonucleotide biosynthesis, UDP => dTTP (module M00938, complete in this genome)]
1) UDP <=> dUDP. Reaction R02018 (RnrL, RnrS, 134836261, 134836262), as in step 7 of module M00053.
2) dUDP <=> dUTP. Reaction R02331 (awd, nmdyn-D7, nmdyn-D6), as in step 8 of module M00053.
3) dUTP <=> dUMP. dUTP + H2O <=> dUMP + Diphosphate (R02100, EC 3.6.1.23). Catalysed by dUTP diphosphatase: dUTPase (134830356).
4) dUMP <=> dTMP. dUMP + 5,10-Methylenetetrahydrofolate <=> Dihydrofolate + dTMP (R02101, EC 2.1.1.45). Catalysed by thymidylate synthase: 134836141, 134836263.
5) dTMP <=> dTDP. ATP + dTMP <=> ADP + dTDP (R02094, EC 2.7.4.9). Catalysed by dTMP kinase: 134830003.
6) dTDP <=> dTTP. ATP + dTDP <=> ADP + dTTP (R02093, EC 2.7.4.6). Catalysed by nucleoside-diphosphate kinase: awd, nmdyn-D7, nmdyn-D6.

[Guanine ribonucleotide biosynthesis, IMP => GDP,GTP (module M00050, complete in this genome)]
1) IMP <=> Xanthosine 5'-phosphate. IMP + NAD+ + H2O <=> Xanthosine 5'-phosphate + NADH + H+ (R01130, EC 1.1.1.205). Catalysed by IMP dehydrogenase: ras (134834116).
2) Xanthosine 5'-phosphate <=> GMP. ATP + Xanthosine 5'-phosphate + Ammonia <=> AMP + Diphosphate + GMP (R01230, EC 6.3.5.2). Catalysed by GMP synthase (glutamine-hydrolysing): bur (134829524). Alternatively: ATP + Xanthosine 5'-phosphate + L-Glutamine + H2O <=> AMP + Diphosphate + GMP + L-Glutamate (R01231, EC 6.3.5.2). Catalysed by GMP synthase (glutamine-hydrolysing): bur.
3) GMP <=> GDP. ATP + GMP <=> ADP + GDP (R00332, EC 2.7.4.8). Catalysed by guanylate kinase: 134838418.
4) GDP <=> GTP. ATP + GDP <=> ADP + GTP (R00330, EC 2.7.4.6). Catalysed by nucleoside-diphosphate kinase: awd, nmdyn-D7, nmdyn-D6.

[Pyrimidine ribonucleotide biosynthesis, UMP => UDP/UTP,CDP/CTP (module M00052, complete in this genome)]
1) UMP <=> UDP. ATP + UMP <=> ADP + UDP (R00158, EC 2.7.4.14). Catalysed by UMP-CMP kinase: Dak1 (134832061).
2) UDP <=> UTP. ATP + UDP <=> ADP + UTP (R00156, EC 2.7.4.6). Catalysed by nucleoside-diphosphate kinase: awd, nmdyn-D7, nmdyn-D6.
3) UTP <=> CTP. ATP + UTP + Ammonia <=> ADP + Orthophosphate + CTP (R00571, EC 6.3.4.2). Catalysed by CTP synthase: Ctps (134831944). Alternatively: ATP + UTP + L-Glutamine + H2O <=> ADP + Orthophosphate + CTP + L-Glutamate (R00573, EC 6.3.4.2). Catalysed by CTP synthase: Ctps.
4) CTP <=> CDP. ATP + CDP <=> ADP + CTP (R00570, EC 2.7.4.6). Catalysed by nucleoside-diphosphate kinase: awd, nmdyn-D7, nmdyn-D6.

[C1-unit interconversion, eukaryotes (module M00141, complete in this genome)]
1) Tetrahydrofolate <=> 5,10-Methylenetetrahydrofolate. 5,10-Methylenetetrahydrofolate + Glycine + H2O <=> Tetrahydrofolate + L-Serine (R00945, EC 2.1.2.1). Catalysed by glycine hydroxymethyltransferase: Shmt (134836003).
2) 5,10-Methylenetetrahydrofolate <=> 5,10-Methenyltetrahydrofolate. 5,10-Methylenetetrahydrofolate + NADP+ <=> 5,10-Methenyltetrahydrofolate + NADPH (R01220, EC 1.5.1.5). Catalysed by methylenetetrahydrofolate dehydrogenase (NADP+) / methenyltetrahydrofolate cyclohydrolase / formyltetrahydrofolate synthetase: pug (134835755). Alternatively: 5,10-Methylenetetrahydrofolate + NAD+ <=> 5,10-Methenyltetrahydrofolate + NADH (R01218, EC 1.5.1.15). Catalysed by methylenetetrahydrofolate dehydrogenase(NAD+) / 5,10-methenyltetrahydrofolate cyclohydrolase: Nmdmc (134829788).
3) 5,10-Methenyltetrahydrofolate <=> 10-Formyltetrahydrofolate. 5,10-Methenyltetrahydrofolate + H2O <=> 10-Formyltetrahydrofolate + H+ (R01655, EC 3.5.4.9). Catalysed by methylenetetrahydrofolate dehydrogenase (NADP+) / methenyltetrahydrofolate cyclohydrolase / formyltetrahydrofolate synthetase: pug; methylenetetrahydrofolate dehydrogenase(NAD+) / 5,10-methenyltetrahydrofolate cyclohydrolase: Nmdmc.
4) 10-Formyltetrahydrofolate <=> Tetrahydrofolate. Tetrahydrofolate + Formate + ATP <=> ADP + Orthophosphate + 10-Formyltetrahydrofolate (R00943, EC 6.3.4.3). Catalysed by methylenetetrahydrofolate dehydrogenase (NADP+) / methenyltetrahydrofolate cyclohydrolase / formyltetrahydrofolate synthetase: pug.

[Tyrosine degradation, tyrosine => homogentisate (module M00044, complete in this genome)]
1) L-Tyrosine <=> 3-(4-Hydroxyphenyl)pyruvate. L-Tyrosine + 2-Oxoglutarate <=> 3-(4-Hydroxyphenyl)pyruvate + L-Glutamate (R00734, EC 2.6.1.1, 2.6.1.5). Catalysed by tyrosine aminotransferase: Tat; aspartate aminotransferase, cytoplasmic: Got1 (134827078); aspartate aminotransferase, mitochondrial: Got2 (134827802).
2) 3-(4-Hydroxyphenyl)pyruvate <=> Homogentisate. 3-(4-Hydroxyphenyl)pyruvate + Oxygen <=> Homogentisate + CO2 (R02521, EC 1.13.11.27). Catalysed by 4-hydroxyphenylpyruvate dioxygenase: 134826980.
3) Homogentisate <=> 4-Maleylacetoacetate. Homogentisate + Oxygen <=> 4-Maleylacetoacetate (R02519, EC 1.13.11.5). Catalysed by homogentisate 1,2-dioxygenase: hgo (134830132).
4) 4-Maleylacetoacetate <=> 4-Fumarylacetoacetate (R03181, EC 5.2.1.2). Catalysed by maleylacetoacetate isomerase: 134827367.
5) 4-Fumarylacetoacetate <=> Acetoacetate + Fumarate. Acetoacetate + Fumarate <=> 4-Fumarylacetoacetate + H2O (R01364, EC 3.7.1.2). Catalysed by fumarylacetoacetase: Faa (134830068).

[Coenzyme A biosynthesis, pantothenate => CoA (module M00120, complete in this genome)]
1) Pantothenate <=> D-4'-Phosphopantothenate. ATP + Pantothenate <=> ADP + D-4'-Phosphopantothenate (R03018, EC 2.7.1.33). Catalysed by type II pantothenate kinase: 134827187, fbl (134834477).
2) D-4'-Phosphopantothenate <=> (R)-4'-Phosphopantothenoyl-L-cysteine. ATP + D-4'-Phosphopantothenate + L-Cysteine <=> AMP + Diphosphate + (R)-4'-Phosphopantothenoyl-L-cysteine (R04230, EC 6.3.2.51). Catalysed by phosphopantothenate---cysteine ligase (ATP): Ppcs (134836067).
3) (R)-4'-Phosphopantothenoyl-L-cysteine <=> Pantetheine 4'-phosphate. (R)-4'-Phosphopantothenoyl-L-cysteine <=> Pantetheine 4'-phosphate + CO2 (R03269, EC 4.1.1.36). Catalysed by phosphopantothenoylcysteine decarboxylase: Ppcdc (134827276).
4) Pantetheine 4'-phosphate <=> Dephospho-CoA. ATP + Pantetheine 4'-phosphate <=> Diphosphate + Dephospho-CoA (R03035, EC 2.7.7.3). Catalysed by phosphopantetheine adenylyltransferase / dephospho-CoA kinase: Ppat-Dpck (134834652).
5) Dephospho-CoA <=> CoA. ATP + Dephospho-CoA <=> ADP + CoA (R00130, EC 2.7.1.24). Catalysed by phosphopantetheine adenylyltransferase / dephospho-CoA kinase: Ppat-Dpck.

[Sphingosine biosynthesis (module M00099, complete in this genome)]
1) Palmitoyl-CoA <=> 3-Dehydrosphinganine. Palmitoyl-CoA + L-Serine <=> 3-Dehydrosphinganine + CoA + CO2 (R01281, EC 2.3.1.50). Catalysed by serine palmitoyltransferase: lace (134829936), 134833586, 134838134.
2) 3-Dehydrosphinganine <=> Sphinganine. Sphinganine + NADP+ <=> 3-Dehydrosphinganine + NADPH + H+ (R02978, EC 1.1.1.102). Catalysed by 3-dehydrosphinganine reductase: Kdsr (134837146).
3) Sphinganine <=> Dihydroceramide. Acyl-CoA + Sphinganine <=> CoA + Dihydroceramide (R06517, EC 2.3.1.291). Catalysed by sphingoid base N-palmitoyltransferase: 134828219.
4) Dihydroceramide <=> N-Acylsphingosine. Dihydroceramide + 2 Ferrocytochrome b5 + Oxygen + 2 H+ <=> N-Acylsphingosine + 2 Ferricytochrome b5 + 2 H2O (R06519, EC 1.14.19.17). Catalysed by sphingolipid 4-desaturase/C4-monooxygenase: ifc (134830289).
5) N-Acylsphingosine <=> Sphingosine. N-Acylsphingosine + H2O <=> Fatty acid + Sphingosine (R01494, EC 3.5.1.23). Catalysed by alkaline ceramidase: bwa (134830031); neutral ceramidase: CDase (134830646).

[N-glycan precursor trimming (module M00073, complete in this genome)]
1) (Glc)3 (GlcNAc)2 (Man)9 (Asn)1 <=> (Glc)2 (GlcNAc)2 (Man)9 (Asn)1. H2O + G00009 <=> beta-D-Glucose + G00171 (R05979, EC 3.2.1.106). Catalysed by mannosyl-oligosaccharide glucosidase: GCS1 (134838021).
2) (Glc)2 (GlcNAc)2 (Man)9 (Asn)1 <=> (Glc)1 (GlcNAc)2 (Man)9 (Asn)1. H2O + G00171 <=> D-Glucose + G00010 (R05980, EC 3.2.1.207). Catalysed by mannosyl-oligosaccharide alpha-1,3-glucosidase: GCS2alpha (134835663).
3) (Glc)1 (GlcNAc)2 (Man)9 (Asn)1 <=> (GlcNAc)2 (Man)9 (Asn)1. H2O + G00010 <=> D-Glucose + G00011 (R05981, EC 3.2.1.207). Catalysed by mannosyl-oligosaccharide alpha-1,3-glucosidase: GCS2alpha.
4) (GlcNAc)2 (Man)9 (Asn)1 <=> (GlcNAc)2 (Man)8 (Asn)1. H2O + G00011 <=> D-Mannose + G10694 (R06722, EC 3.2.1.209). Catalysed by endoplasmic reticulum Man9GlcNAc2 1,2-alpha-mannosidase: alpha-Man-Ib (134834599).
5) (GlcNAc)2 (Man)8 (Asn)1 <=> (GlcNAc)2 (Man)5 (Asn)1. G10694 + 3 H2O <=> G00012 + 3 D-Mannose (R12479, EC 3.2.1.113). Catalysed by mannosyl-oligosaccharide alpha-1,2-mannosidase: alpha-Man-Ia (134833086), 134835227, 134835228.

[Guanine ribonucleotide degradation, GMP => Urate (module M00959, complete in this genome)]
1) GMP <=> Guanosine. GMP + H2O <=> Guanosine + Orthophosphate (R01227, EC 3.1.3.5). Catalysed by 5'-nucleotidase: Nt5b; 5'-nucleotidase: 134835076.
2) Guanosine <=> Guanine. Guanosine + Orthophosphate <=> Guanine + alpha-D-Ribose 1-phosphate (R02147, EC 2.4.2.1). Catalysed by purine-nucleoside phosphorylase: 134834293.
3) Guanine <=> Xanthine. Guanine + H2O <=> Xanthine + Ammonia (R01676, EC 3.5.4.3). Catalysed by guanine deaminase: DhpD (134833690).
4) Xanthine <=> Urate. Reaction R02103 (ry, 134828729, 134830217, 134837825), as in step 7 of module M00958. Alternatively: Reaction R02107 (ry, 134828729, 134830217, 134837825), as in step 7 of module M00958.

[Adenine ribonucleotide biosynthesis, IMP => ADP,ATP (module M00049, complete in this genome)]
1) IMP <=> N6-(1,2-Dicarboxyethyl)-AMP. GTP + IMP + L-Aspartate <=> GDP + Orthophosphate + N6-(1,2-Dicarboxyethyl)-AMP (R01135, EC 6.3.4.4). Catalysed by adenylosuccinate synthase: Adss (134833328).
2) N6-(1,2-Dicarboxyethyl)-AMP <=> AMP. N6-(1,2-Dicarboxyethyl)-AMP <=> Fumarate + AMP (R01083, EC 4.3.2.2). Catalysed by adenylosuccinate lyase: Adsl.
3) AMP => ADP. ATP + AMP <=> 2 ADP (R00127, EC 2.7.4.3). Catalysed by adenylate kinase: Ak1 (134829422), Ak2 (134829661); adenylate kinase: 134831329, Ak6 (134836600). Alternatively: Nucleoside triphosphate + AMP <=> NDP + ADP (R00333, EC 2.7.4.10). Catalysed by nucleoside-triphosphate--adenylate kinase: Ak3 (134830480).
4) ADP <=> ATP. ATP + NDP <=> ADP + Nucleoside triphosphate (R00331, EC 2.7.4.6). Catalysed by nucleoside-diphosphate kinase: awd, nmdyn-D7, nmdyn-D6.

[Inositol phosphate metabolism, PI=> PIP2 => Ins(1,4,5)P3 => Ins(1,3,4,5)P4 (module M00130, complete in this genome)]
1) 1-Phosphatidyl-D-myo-inositol <=> 1-Phosphatidyl-1D-myo-inositol 4-phosphate. ATP + 1-Phosphatidyl-D-myo-inositol <=> ADP + 1-Phosphatidyl-1D-myo-inositol 4-phosphate (R03361, EC 2.7.1.67). Catalysed by phosphatidylinositol 4-kinase A: Pi4KIIIalpha (134836952); phosphatidylinositol 4-kinase type 2: Pi4KIIalpha (134828762); phosphatidylinositol 4-kinase B: fwd (134832644).
2) 1-Phosphatidyl-1D-myo-inositol 4-phosphate <=> 1-Phosphatidyl-D-myo-inositol 4,5-bisphosphate. ATP + 1-Phosphatidyl-1D-myo-inositol 4-phosphate <=> ADP + 1-Phosphatidyl-D-myo-inositol 4,5-bisphosphate (R03469, EC 2.7.1.68). Catalysed by 1-phosphatidylinositol-4-phosphate 5-kinase: PIP5K59B (134829590), PIP4K (134835942).
3) 1-Phosphatidyl-D-myo-inositol 4,5-bisphosphate <=> D-myo-Inositol 1,4,5-trisphosphate. 1-Phosphatidyl-D-myo-inositol 4,5-bisphosphate + H2O <=> D-myo-Inositol 1,4,5-trisphosphate + 1,2-Diacyl-sn-glycerol (R03435, EC 3.1.4.11). Catalysed by phosphatidylinositol phospholipase C, gamma-1: sl (134827521); phosphatidylinositol phospholipase C, beta: Plc21C (134832905), norpA (134833227); phosphatidylinositol phospholipase C, epsilon: 134836750.
4) D-myo-Inositol 1,4,5-trisphosphate <=> 1D-myo-Inositol 1,3,4,5-tetrakisphosphate. ATP + D-myo-Inositol 1,4,5-trisphosphate <=> ADP + 1D-myo-Inositol 1,3,4,5-tetrakisphosphate (R03433, EC 2.7.1.127). Catalysed by 1D-myo-inositol-triphosphate 3-kinase: IP3K1 (134829865).

[Inositol phosphate metabolism, Ins(1,3,4,5)P4 => Ins(1,3,4)P3 => myo-inositol (module M00131, complete in this genome)]
1) 1D-myo-Inositol 1,3,4,5-tetrakisphosphate <=> 1D-myo-Inositol 1,3,4-trisphosphate. 1D-myo-Inositol 1,3,4,5-tetrakisphosphate + H2O <=> 1D-myo-Inositol 1,3,4-trisphosphate + Orthophosphate (R03430, EC 3.1.3.56). Catalysed by inositol polyphosphate 5-phosphatase INPP5A: 5PtaseI (134833062); inositol polyphosphate 5-phosphatase INPP5J/K: 134830453.
2) 1D-myo-Inositol 1,3,4-trisphosphate <=> D-myo-Inositol 3,4-bisphosphate. 1D-myo-Inositol 1,3,4-trisphosphate + H2O <=> D-myo-Inositol 3,4-bisphosphate + Orthophosphate (R03427, EC 3.1.3.57). Catalysed by inositol polyphosphate 1-phosphatase: Ipp (134834735).
3) D-myo-Inositol 3,4-bisphosphate <=> 1D-myo-Inositol 3-phosphate. D-myo-Inositol 3,4-bisphosphate + H2O <=> 1D-myo-Inositol 3-phosphate + Orthophosphate (R04372, EC 3.1.3.66). Catalysed by inositol polyphosphate-4-phosphatase: 134838388.
4) 1D-myo-Inositol 3-phosphate <=> myo-Inositol. 1D-myo-Inositol 3-phosphate + H2O <=> myo-Inositol + Orthophosphate (R01187, EC 3.1.3.25). Catalysed by myo-inositol-1(or 4)-monophosphatase: 134827428, 134827429, 134831645.

[Glycosaminoglycan biosynthesis, linkage tetrasaccharide (module M00057, complete in this genome)]
1) [Protein]-L-serine <=> (Xyl)1 (Ser)1. UDP-D-xylose + [Protein]-L-serine <=> UDP + G00154 (R05925, EC 2.4.2.26). Catalysed by protein xylosyltransferase: oxt (134831334).
2) (Xyl)1 (Ser)1 <=> (Gal)1 (Xyl)1 (Ser)1. UDP-D-galactose + G00154 <=> UDP + G00155 (R05926, EC 2.4.1.133). Catalysed by xylosylprotein 4-beta-galactosyltransferase: 134836453, 134836477.
3) (Gal)1 (Xyl)1 (Ser)1 <=> (Gal)2 (Xyl)1 (Ser)1. UDP-D-galactose + G00155 <=> UDP + G00156 (R05927, EC 2.4.1.134). Catalysed by galactosylxylosylprotein 3-beta-galactosyltransferase: beta3GalTII (134831148).
4) (Gal)2 (Xyl)1 (Ser)1 <=> (Gal)2 (GlcA)1 (Xyl)1 (Ser)1. UDP-D-glucuronate + G00156 <=> UDP + G00157 (R05928, EC 2.4.1.135). Catalysed by galactosylgalactosylxylosylprotein 3-beta-glucuronosyltransferase 3: 134833421, 134834191, 134835205, GlcAT-I (134837690).

[Glycine cleavage system (module M00621, complete in this genome)]
1) Glycine + Lipoylprotein <=> [Protein]-S8-aminomethyldihydrolipoyllysine + CO2 (R03425, EC 1.4.4.2). Catalysed by glycine cleavage system P protein (glycine dehydrogenase): 134833341.
2) [Protein]-S8-aminomethyldihydrolipoyllysine + Tetrahydrofolate <=> Dihydrolipoylprotein + 5,10-Methylenetetrahydrofolate + Ammonia (R04125, EC 2.1.2.10). Catalysed by glycine cleavage system T protein (aminomethyltransferase): 134829320.
3) Dihydrolipoylprotein <=> Lipoylprotein. Dihydrolipoylprotein + NAD+ <=> Lipoylprotein + NADH + H+ (R03815, EC 1.8.1.4). Catalysed by dihydrolipoyl dehydrogenase: 134828920.
4) From the substrate of step 2: Glycine + Tetrahydrofolate <=> Ammonia + 5,10-Methylenetetrahydrofolate. Glycine + Tetrahydrofolate + NAD+ <=> 5,10-Methylenetetrahydrofolate + Ammonia + CO2 + NADH + H+ (R01221, EC 1.4.1.27). Catalysed by glycine cleavage system P protein (glycine dehydrogenase): 134833341; dihydrolipoyl dehydrogenase: 134828920; glycine cleavage system T protein (aminomethyltransferase): 134829320; glycine cleavage system H protein: ppl (134830174).

[Galactose degradation, Leloir pathway, galactose => alpha-D-glucose-1P (module M00632, complete in this genome)]
1) D-Galactose <=> alpha-D-Galactose (R10619, EC 5.1.3.3). Catalysed by aldose 1-epimerase: 134829124, 134832351, 134834822.
2) alpha-D-Galactose <=> alpha-D-Galactose 1-phosphate. ATP + alpha-D-Galactose <=> ADP + alpha-D-Galactose 1-phosphate (R01092, EC 2.7.1.6). Catalysed by galactokinase: 134827143.
3) alpha-D-Galactose 1-phosphate + UDP-glucose <=> UDP-alpha-D-galactose + D-Glucose 1-phosphate. UDP-glucose + alpha-D-Galactose 1-phosphate <=> D-Glucose 1-phosphate + UDP-alpha-D-galactose (R00955, EC 2.7.7.12). Catalysed by UDPglucose--hexose-1-phosphate uridylyltransferase: Galt (134834832).
4) UDP-alpha-D-galactose <=> UDP-glucose. UDP-glucose <=> UDP-alpha-D-galactose (R00291, EC 5.1.3.2). Catalysed by UDP-glucose 4-epimerase: 134831207, Gale (134838103).

[Dermatan sulfate degradation (module M00076, complete in this genome)]
1) Dermatan sulfate <=> (GalNAc)2 (GlcA)1 (LIdoA)1 (S)3. Reaction R07820. No gene is listed for this step.
2) (GalNAc)2 (GlcA)1 (LIdoA)1 (S)3 <=> (GalNAc)2 (GlcA)1 (LIdoA)1 (S)2. G13041 + H2O <=> G13042 + Sulfate (R07821, EC 3.1.6.13). Catalysed by iduronate 2-sulfatase: Ids (134835148).
3) (GalNAc)2 (GlcA)1 (LIdoA)1 (S)2 <=> (GalNAc)2 (GlcA)1 (S)2. G13042 + H2O <=> G12336 + L-Iduronic acid (R07822, EC 3.2.1.76). Catalysed by L-iduronidase: 134834184.
4) (GalNAc)2 (GlcA)1 (S)2 <=> (GalNAc)2 (GlcA)1 (S)1. G12336 + H2O <=> G13043 + Sulfate (R07823, EC 3.1.6.12). Catalysed by arylsulfatase B: 134829120, 134829121, 134835196, 134836609.
5) (GalNAc)2 (GlcA)1 (S)1 <=> DWA-2. G13043 + H2O <=> DWA-2 + N-Acetylgalactosamine (R07824, EC 3.2.1.35). Catalysed by hyaluronoglucosaminidase: 134838495.

[Fatty acid biosynthesis, initiation (module M00082, complete in this genome)]
1) Acetyl-CoA <=> Malonyl-CoA. ATP + Acetyl-CoA + HCO3- <=> ADP + Orthophosphate + Malonyl-CoA (R00742, EC 6.4.1.2). Catalysed by acetyl-CoA carboxylase / biotin carboxylase 1: ACC (134830572).
2) Malonyl-CoA <=> Malonyl-[acyl-carrier protein]. Malonyl-CoA + Acyl-carrier protein <=> CoA + Malonyl-[acyl-carrier protein] (R01626, EC 2.3.1.39, 2.3.1.85). Catalysed by [acyl-carrier-protein] S-malonyltransferase: beg (134831591); fatty acid synthase, animal type: 134827350, FASN1, 134832532, 134835450, 134835451, 134837526, 134837942.
3) From the substrate of step 1: Acetyl-CoA <=> Acetyl-[acyl-carrier protein]. Acetyl-CoA + Acyl-carrier protein <=> CoA + Acetyl-[acyl-carrier protein] (R01624, EC 2.3.1.85). Catalysed by fatty acid synthase, animal type: 134827350, FASN1, 134832532, 134835450, 134835451, 134837526, 134837942.
4) Acetyl-[acyl-carrier protein] + Malonyl-[acyl-carrier protein] <=> Acetoacetyl-[acp]. Reaction R04355 (134827350, FASN1, 134832532, 134835450, 134835451, 134837526, 134837942, 134835604), as in step 1 of module M00083.

[Triacylglycerol biosynthesis (module M00089, complete in this genome)]
1) sn-Glycerol 3-phosphate <=> 1-Acyl-sn-glycerol 3-phosphate. sn-Glycerol 3-phosphate + Acyl-CoA <=> 1-Acyl-sn-glycerol 3-phosphate + CoA (R00851, EC 2.3.1.15). Catalysed by glycerol-3-phosphate O-acyltransferase 1/2: mino (134833600); glycerol-3-phosphate O-acyltransferase 3/4: 134827935.
2) 1-Acyl-sn-glycerol 3-phosphate <=> Phosphatidate. Phosphatidate + CoA <=> 1-Acyl-sn-glycerol 3-phosphate + Acyl-CoA (R02241, EC 2.3.1.51). Catalysed by lysophosphatidate acyltransferase: 134826946, 134828434, 134831749, 134833576, 134838026; lysophospholipid acyltransferase 1/2: oys (134829563); lysophosphatidic acid acyltransferase / lysophosphatidylinositol acyltransferase: 134828905, 134831596.
3) Phosphatidate <=> 1,2-Diacyl-sn-glycerol. Phosphatidate + H2O <=> 1,2-Diacyl-sn-glycerol + Orthophosphate (R02239, EC 3.1.3.4). Catalysed by phospholipid phosphatase: 134827151, 134834741, 134835425, 134835617; phosphatidate phosphatase LPIN: Lpin (134832334).
4) 1,2-Diacyl-sn-glycerol <=> Triacylglycerol. Triacylglycerol + CoA <=> 1,2-Diacyl-sn-glycerol + Acyl-CoA (R02251, EC 2.3.1.20). Catalysed by diacylglycerol O-acyltransferase 1: mdy (134832614).

[UDP-GlcNAc biosynthesis, eukaryotes, Fru-6P => UDP-GlcNAc (module M00892, complete in this genome)]
1) D-Fructose 6-phosphate <=> D-Glucosamine 6-phosphate. L-Glutamine + D-Fructose 6-phosphate <=> L-Glutamate + D-Glucosamine 6-phosphate (R00768, EC 2.6.1.16). Catalysed by glutamine---fructose-6-phosphate transaminase (isomerizing): 134833133.
2) D-Glucosamine 6-phosphate <=> N-Acetyl-D-glucosamine 6-phosphate. Acetyl-CoA + D-Glucosamine 6-phosphate <=> CoA + N-Acetyl-D-glucosamine 6-phosphate (R02058, EC 2.3.1.4). Catalysed by glucosamine-phosphate N-acetyltransferase: Gnpnat (134829683).
3) N-Acetyl-D-glucosamine 6-phosphate <=> N-Acetyl-alpha-D-glucosamine 1-phosphate (R08193, EC 5.4.2.3). Catalysed by phosphoacetylglucosamine mutase: nst (134829227).
4) N-Acetyl-alpha-D-glucosamine 1-phosphate <=> UDP-N-acetyl-alpha-D-glucosamine. UTP + N-Acetyl-alpha-D-glucosamine 1-phosphate <=> Diphosphate + UDP-N-acetyl-alpha-D-glucosamine (R00416, EC 2.7.7.23). Catalysed by UDP-N-acetylglucosamine/UDP-N-acetylgalactosamine diphosphorylase: mmy (134833625).

[Proline metabolism (module M00972, complete in this genome)]
1) L-Ornithine <=> L-Glutamate 5-semialdehyde. L-Ornithine + 2-Oxoglutarate <=> L-Glutamate 5-semialdehyde + L-Glutamate (R00667, EC 2.6.1.13). Catalysed by ornithine--oxo-acid transaminase: 134828092, 134830452.
2) L-Glutamate 5-semialdehyde <=> (S)-1-Pyrroline-5-carboxylate. L-Glutamate 5-semialdehyde <=> (S)-1-Pyrroline-5-carboxylate + H2O (R03314). Non-enzymatic.
3) (S)-1-Pyrroline-5-carboxylate <=> L-Proline. L-Proline + NAD+ <=> (S)-1-Pyrroline-5-carboxylate + NADH + H+ (R01248, EC 1.5.1.2). Catalysed by pyrroline-5-carboxylate reductase: P5cr (134834286), P5cr-2 (134834326). Alternatively: L-Proline + NADP+ <=> (S)-1-Pyrroline-5-carboxylate + NADPH + H+ (R01251, EC 1.5.1.2). Catalysed by pyrroline-5-carboxylate reductase: P5cr, P5cr-2.
4) L-Proline <=> (S)-1-Pyrroline-5-carboxylate. L-Proline + Quinone <=> (S)-1-Pyrroline-5-carboxylate + Hydroquinone (R01253, EC 1.5.5.2). Catalysed by proline dehydrogenase: slgA (134833018).

[GPI-anchor remodeling (module M00983, complete in this genome)]
1) C22970 <=> C22971. C22970 + H2O <=> C22971 + Hexadecanoic acid (R13398, EC 3.-.-.-). Catalysed by GPI inositol-deacylase: 134833503.
2) C22971 <=> C22963. C22971 + H2O <=> C22963 + Ethanolamine phosphate (R13399, EC 3.1.-.-). Catalysed by ethanolamine phosphate phosphodiesterase: PGAP5 (134837122).
3) C22963 <=> C22964. C22963 + H2O <=> C22964 + Unsaturated fatty acid (R13394, EC 3.1.1.-). Catalysed by post-GPI attachment to proteins factor 3: PGAP3 (134831330).
4) C22964 <=> C22965. C22964 + Stearoyl-CoA <=> C22965 + CoA (R13396, EC 2.3.1.-). Catalysed by post-GPI attachment to proteins factor 2: 134832121, 134834828.

[Serine biosynthesis, glycerate-3P => serine (module M00020, complete in this genome)]
1) 3-Phospho-D-glycerate <=> 3-Phosphonooxypyruvate. 3-Phospho-D-glycerate + NAD+ <=> 3-Phosphonooxypyruvate + NADH + H+ (R01513, EC 1.1.1.95). Catalysed by D-3-phosphoglycerate dehydrogenase / 2-oxoglutarate reductase: 134834533.
2) 3-Phosphonooxypyruvate <=> O-Phospho-L-serine. O-Phospho-L-serine + 2-Oxoglutarate <=> 3-Phosphonooxypyruvate + L-Glutamate (R04173, EC 2.6.1.52). Catalysed by phosphoserine aminotransferase: 134835583.
3) O-Phospho-L-serine <=> L-Serine. O-Phospho-L-serine + H2O <=> L-Serine + Orthophosphate (R00582, EC 3.1.3.3). Catalysed by phosphoserine phosphatase: aay (134836552).

[GABA (gamma-Aminobutyrate) shunt (module M00027, complete in this genome)]
1) L-Glutamate <=> 4-Aminobutanoate. L-Glutamate <=> 4-Aminobutanoate + CO2 (R00261, EC 4.1.1.15). Catalysed by glutamate decarboxylase: Gad1 (134829982).
2) 4-Aminobutanoate <=> Succinate semialdehyde. 4-Aminobutanoate + 2-Oxoglutarate <=> Succinate semialdehyde + L-Glutamate (R01648, EC 2.6.1.19). Catalysed by 4-aminobutyrate aminotransferase / (S)-3-amino-2-methylpropionate transaminase: Gabat (134832119).
3) Succinate semialdehyde <=> Succinate. Succinate semialdehyde + NAD+ + H2O <=> Succinate + NADH + H+ (R00713, EC 1.2.1.24). Catalysed by succinate-semialdehyde dehydrogenase: Ssadh (134836111).

[C10-C20 isoprenoid biosynthesis, non-plant eukaryotes (module M00367, complete in this genome)]
1) Dimethylallyl diphosphate + Isopentenyl diphosphate <=> Geranyl diphosphate. Dimethylallyl diphosphate + Isopentenyl diphosphate <=> Diphosphate + Geranyl diphosphate (R01658, EC 2.5.1.1). Catalysed by farnesyl diphosphate synthase: Fpps (134829433); geranylgeranyl diphosphate synthase, type III: qm (134830018).
2) Geranyl diphosphate + Isopentenyl diphosphate <=> trans,trans-Farnesyl diphosphate. Geranyl diphosphate + Isopentenyl diphosphate <=> Diphosphate + trans,trans-Farnesyl diphosphate (R02003, EC 2.5.1.10). Catalysed by farnesyl diphosphate synthase: Fpps; geranylgeranyl diphosphate synthase, type III: qm.
3) trans,trans-Farnesyl diphosphate + Isopentenyl diphosphate <=> Geranylgeranyl diphosphate. trans,trans-Farnesyl diphosphate + Isopentenyl diphosphate <=> Diphosphate + Geranylgeranyl diphosphate (R02061, EC 2.5.1.29). Catalysed by geranylgeranyl diphosphate synthase, type III: qm.

[Methionine degradation (module M00035, complete in this genome)]
1) L-Methionine <=> S-Adenosyl-L-methionine. Reaction R00177 (Sam-S), as in step 1 of module M00034.
2) S-Adenosyl-L-methionine <=> S-Adenosyl-L-homocysteine. Reaction R04858. No gene is listed for this step.
3) S-Adenosyl-L-homocysteine <=> L-Homocysteine. S-Adenosyl-L-homocysteine + H2O <=> Adenosine + L-Homocysteine (R00192, EC 3.13.2.1). Catalysed by adenosylhomocysteinase: 134828130, Ahcy (134830012).
4) L-Serine + L-Homocysteine <=> L-Cystathionine. L-Serine + L-Homocysteine <=> L-Cystathionine + H2O (R01290, EC 4.2.1.22). Catalysed by cystathionine beta-synthase: 134834469.

[Glycosaminoglycan biosynthesis, heparan sulfate backbone (module M00059, complete in this genome)]
1) (Gal)2 (GlcA)1 (Xyl)1 (Ser)1 <=> (Gal)2 (GlcA)1 (GlcNAc)1 (Xyl)1 (Ser)1. UDP-N-acetyl-D-glucosamine + G00157 <=> UDP + G00162 (R05930, EC 2.4.1.223). Catalysed by alpha-1,4-N-acetylglucosaminyltransferase EXTL3: botv (134827608).
2) (Gal)2 (GlcA)1 (GlcNAc)1 (Xyl)1 (Ser)1 <=> (Gal)2 (GlcA)2 (GlcNAc)1 (Xyl)1 (Ser)1. UDP-D-glucuronate + G00162 <=> UDP + G00163 (R05935, EC 2.4.1.225). Catalysed by glucuronyl/N-acetylglucosaminyl transferase EXT1: ttv (134831022); glucuronyl/N-acetylglucosaminyl transferase EXT2: sotv (134832896).
3) (Gal)2 (GlcA)2 (GlcNAc)1 (Xyl)1 (Ser)1 <=> (Gal)2 (GlcA)2 (GlcNAc)2 (Xyl)1 (Ser)1. UDP-N-acetyl-D-glucosamine + G00163 <=> UDP + G00164 (R05936, EC 2.4.1.224). Catalysed by alpha-1,4-N-acetylglucosaminyltransferase EXTL3: botv.

[Proline biosynthesis, glutamate => proline (module M00015, complete in this genome)]
1) L-Glutamate <=> L-Glutamyl 5-phosphate. ATP + L-Glutamate <=> ADP + L-Glutamyl 5-phosphate (R00239, EC 2.7.2.11). Catalysed by delta-1-pyrroline-5-carboxylate synthetase: P5CS (134827601).
2) L-Glutamyl 5-phosphate <=> L-Glutamate 5-semialdehyde. L-Glutamate 5-semialdehyde + Orthophosphate + NADP+ <=> L-Glutamyl 5-phosphate + NADPH + H+ (R03313, EC 1.2.1.41). Catalysed by delta-1-pyrroline-5-carboxylate synthetase: P5CS.
3) L-Glutamate 5-semialdehyde <=> (S)-1-Pyrroline-5-carboxylate. L-Glutamate 5-semialdehyde <=> (S)-1-Pyrroline-5-carboxylate + H2O (R03314). Non-enzymatic.
4) (S)-1-Pyrroline-5-carboxylate <=> L-Proline. Reaction R01251 (P5cr, P5cr-2), as in step 3 of module M00972.

[Acylglycerol degradation (module M00098, complete in this genome)]
1) Triacylglycerol <=> 1,2-Diacyl-sn-glycerol. Triacylglycerol + H2O <=> 1,2-Diacyl-sn-glycerol + Fatty acid (R02250, EC 3.1.1.3). Catalysed by pancreatic triacylglycerol lipase: 134831130, 134834446, 134837262, 134838266; gastric triacylglycerol lipase: 134832525.
2) 1,2-Diacyl-sn-glycerol <=> 1-Acylglycerol. 1,2-Diacyl-sn-glycerol + H2O <=> 1-Acylglycerol + Fatty acid (R02687, EC 3.1.1.3). Catalysed by pancreatic triacylglycerol lipase: 134831130, 134834446, 134837262, 134838266; gastric triacylglycerol lipase: 134832525.
3) 1-Acylglycerol <=> Glycerol. 1-Acylglycerol + H2O <=> Glycerol + Fatty acid (R01351, EC 3.1.1.23). Catalysed by abhydrolase domain-containing protein 16A: 134830850.

[UDP-Glc biosynthesis, Glc => UDP-Glc (module M00549, complete in this genome)]
1) alpha-D-Glucose <=> alpha-D-Glucose 6-phosphate. Reaction R01786 (134828177, 134833458, Hex-A), as in step 1 of module M00001.
2) alpha-D-Glucose 6-phosphate <=> D-Glucose 1-phosphate. D-Glucose 1-phosphate <=> alpha-D-Glucose 6-phosphate (R00959, EC 5.4.2.2). Catalysed by phosphoglucomutase: Pgm1 (134829738).
3) D-Glucose 1-phosphate <=> UDP-glucose. UTP + D-Glucose 1-phosphate <=> Diphosphate + UDP-glucose (R00289, EC 2.7.7.9). Catalysed by UTP--glucose-1-phosphate uridylyltransferase: UGP (134836890).

[Phosphatidylethanolamine (PE) biosynthesis, ethanolamine => PE (module M00092, complete in this genome)]
1) Ethanolamine <=> Ethanolamine phosphate. ATP + Ethanolamine <=> ADP + Ethanolamine phosphate (R01468, EC 2.7.1.82). Catalysed by ethanolamine kinase: eas (134835825).
2) Ethanolamine phosphate <=> CDP-ethanolamine. CTP + Ethanolamine phosphate <=> Diphosphate + CDP-ethanolamine (R02038, EC 2.7.7.14). Catalysed by ethanolamine-phosphate cytidylyltransferase: Pect (134831642).
3) CDP-ethanolamine <=> Phosphatidylethanolamine. CDP-ethanolamine + 1,2-Diacyl-sn-glycerol <=> CMP + Phosphatidylethanolamine (R02057, EC 2.7.8.1). Catalysed by ethanolaminephosphotransferase: 134829527, 134830269; choline/ethanolamine phosphotransferase: bbc (134827955).

[Lipoic acid biosynthesis, animals and bacteria, octanoyl-ACP => dihydrolipoyl-H => dihydrolipoyl-E2 (module M00883, complete in this genome)]
1) Octanoyl-[acp] <=> [Glycine cleavage system H]-N6-octanoyl-L-lysine. Octanoyl-[acp] + Glycine cleavage system H <=> [Glycine cleavage system H]-N6-octanoyl-L-lysine + Acyl-carrier protein (R12428, EC 2.3.1.181). Catalysed by lipoyl(octanoyl) transferase 2: Lipt2 (134836179).
2) [Glycine cleavage system H]-N6-octanoyl-L-lysine <=> Dihydrolipoylprotein. [Glycine cleavage system H]-N6-octanoyl-L-lysine + [Fe-S] cluster scaffold protein carrying a [4Fe-4S]2+ cluster + 2 S-Adenosyl-L-methionine + 2 Reduced [2Fe-2S] ferredoxin + 8 H+ <=> Dihydrolipoylprotein + [Fe-S] cluster scaffold protein + 2 Hydrogen sulfide + 4 Fe2+ + 2 L-Methionine + 2 5'-Deoxyadenosine + 2 Oxidized [2Fe-2S] ferredoxin (R12424, EC 2.8.1.8). Catalysed by lipoyl synthase: Las (134830379).
3) Dihydrolipoylprotein <=> Enzyme N6-(dihydrolipoyl)lysine. Dihydrolipoylprotein + Lipoyl-carrier protein E2 <=> Glycine cleavage system H + Enzyme N6-(dihydrolipoyl)lysine (R12432, EC 2.3.1.204). Catalysed by lipoyltransferase 1: Lipt1 (134828060).

[Molting hormone biosynthesis, insects, 2,22,25-trideoxyecdysone => ecdysone => 20-hydroxyecdysone (module M01013, complete in this genome)]
1) 2,22,25-Trideoxyecdysone <=> 2,22-Dideoxyecdysone (R08133, EC 1.14.-.-). Catalysed by ecdysteroid 25-hydroxylase: phtm (134833030).
2) 2,22-Dideoxyecdysone <=> 2-Deoxyecdysone. 2,22-Dideoxyecdysone + Oxygen + 2 Reduced adrenal ferredoxin + 2 H+ <=> 2-Deoxyecdysone + 2 Oxidized adrenal ferredoxin + H2O (R08134, EC 1.14.15.44). Catalysed by 3-dehydro-2,22-dideoxyecdysone 22-hydroxylase: dib (134829572).
3) 2-Deoxyecdysone <=> Ecdysone (R08135, EC 1.14.-.-). Catalysed by ecdysteroid 2-hydroxylase: sad (134834731).
4) Ecdysone <=> 20-Hydroxyecdysone. Ecdysone + Reduced acceptor + Oxygen <=> 20-Hydroxyecdysone + Acceptor + H2O (R02374, EC 1.14.99.22). Catalysed by ecdysone 20-monooxygenase: shd (134828125).

[GDP-Man biosynthesis, Man => GDP-Man (module M01015, complete in this genome)]
1) D-Mannose <=> D-Mannose 6-phosphate. ATP + D-Mannose <=> ADP + D-Mannose 6-phosphate (R01326, EC 2.7.1.1). Catalysed by hexokinase: 134828177, 134833458, Hex-A.
2) D-Mannose 6-phosphate <=> D-Mannose 1-phosphate (R01818, EC 5.4.2.8). Catalysed by phosphomannomutase: Pmm2 (134833591).
3) D-Mannose 1-phosphate <=> GDP-mannose. GTP + D-Mannose 1-phosphate <=> Diphosphate + GDP-mannose (R00885, EC 2.7.7.13). Catalysed by mannose-1-phosphate guanylyltransferase: Gmppb (134827811), Gmppa (134831487).

[Polyamine biosynthesis, arginine => ornithine => putrescine (module M00134, complete in this genome)]
1) L-Arginine <=> L-Ornithine. L-Arginine + H2O <=> L-Ornithine + Urea (R00551, EC 3.5.3.1). Catalysed by arginase: arg (134830933).
2) L-Ornithine <=> Putrescine. L-Ornithine <=> Putrescine + CO2 (R00670, EC 4.1.1.17). Catalysed by ornithine decarboxylase: 134827639.

[GABA biosynthesis, eukaryotes, putrescine => GABA (module M00135, complete in this genome)]
1) Putrescine <=> N-Acetylputrescine. Reaction R01156. No gene is listed for this step.
2) N-Acetylputrescine <=> N4-Acetylaminobutanal. N-Acetylputrescine + H2O + Oxygen <=> N4-Acetylaminobutanal + Ammonia + Hydrogen peroxide (R04025, EC 1.4.3.4). Catalysed by monoamine oxidase: shps (134837771).
3) N4-Acetylaminobutanal <=> 4-Acetamidobutanoate. N4-Acetylaminobutanal + NAD+ + H2O <=> 4-Acetamidobutanoate + NADH + H+ (R05050, EC 1.2.1.3). Catalysed by aldehyde dehydrogenase (NAD+): 134829962, Aldh; aldehyde dehydrogenase family 7 member A1: Aldh7A1 (134828191).
4) 4-Acetamidobutanoate <=> 4-Aminobutanoate. Reaction R01987. No gene is listed for this step.

[Glutathione biosynthesis, glutamate => glutathione (module M00118, complete in this genome)]
1) L-Glutamate <=> gamma-L-Glutamyl-L-cysteine. ATP + L-Glutamate + L-Cysteine <=> ADP + Orthophosphate + gamma-L-Glutamyl-L-cysteine (R00894, EC 6.3.2.2). Catalysed by glutamate---cysteine ligase catalytic subunit: Gclc (134833894); glutamate---cysteine ligase regulatory subunit: Gclm (134830831).
2) gamma-L-Glutamyl-L-cysteine <=> Glutathione. ATP + gamma-L-Glutamyl-L-cysteine + Glycine <=> ADP + Orthophosphate + Glutathione (R00497, EC 6.3.2.3). Catalysed by glutathione synthase: 134827337, 134827545.

[Sphingosine degradation (module M00100, complete in this genome)]
1) Sphingosine <=> Sphingosine 1-phosphate. Sphingosine + ATP <=> Sphingosine 1-phosphate + ADP (R01926, EC 2.7.1.91). Catalysed by sphingosine kinase: 134829335.
